Starch and sucrose metabolism in Escherichia coli KTE70
Subsystem of AGORA2 Escherichia coli KTE70, a genome-scale metabolic model of Escherichia coli KTE70, version 2.01. It holds 27 reactions and 29 genes.

1. 1,4-beta-D-Glucan glucohydrolase, EC 3.2.1.21
   cellobiose + H2O => 2 D-glucose  (cytosol)
   Genes: WP_000871499.1

2. beta-glucosidase (methyl-alpha-D-glucoside), EC 3.2.1.21
   H2O + alpha-Methyl-D-glucoside <=> D-glucose + methanol  (cytosol)
   Genes: WP_000871499.1

3. beta-glucosidase, EC 3.2.1.21
   H2O + beta-Methylglucoside <=> D-glucose + methanol  (cytosol)
   Genes: WP_000871499.1

4. Maltose phosphorylase, EC 2.4.1.8
   Maltose + phosphate <=> beta D-Glucose 1-phosphate + D-glucose  (cytosol)
   Genes: A1UC_RS19400 and A1UC_RS19400

5. alpha,alpha-Trehalose:orthophosphate beta-D-glucosyltransferase, EC 2.4.1.64
   phosphate + Trehalose <=> beta D-Glucose 1-phosphate + D-glucose  (cytosol)
   Genes: A1UC_RS19400 and A1UC_RS19400

6. Sucrose:sucrose 1F-beta-D-fructosyltransferase
   2 Sucrose <=> 1F-beta-D-Fructosylsucrose + D-glucose  (cytosol)
   Genes: WP_001330062.1 or A1UC_RS16735

7. beta-glucoside kinase, cellobiose kinase
   ATP + cellobiose => 6-Phospho-beta-D-glucosyl-(1,4)-D-glucose + ADP + H+  (cytosol)
   Genes: WP_001116574.1 or A1UC_RS17515

8. glycogen synthase (ADPGlc), EC 2.4.1.21
   ADP alpha-D-glucoside(2-) => ADP + Glycogen + H+  (cytosol)
   Genes: A1UC_RS09770

9. glycogen phosphorylase
   Glycogen + phosphate => D-Glucose 1-phosphate  (cytosol)
   Genes: (WP_000081886.1 or A1UC_RS09835) or (A1UC_RS09775 or WP_000993450.1)

10. 3 phospho D glyceroyl phosphate alpha D glucose 1 phosphate 6 phosphotransferase
   3-Phospho-D-glyceroyl phosphate + D-Glucose 1-phosphate => 3-Phospho-D-glycerate + Alpha-D-Glucose 1,6-bisphosphate  (cytosol)
   Genes: A1UC_RS07065

11. D Glucose 1 phosphate D glucose 1 phosphate 6 phosphotransferase irreversible
   2 D-Glucose 1-phosphate + H+ => Alpha-D-Glucose 1,6-bisphosphate + D-glucose  (cytosol)
   Genes: WP_000037562.1

12. Maltodextrin phosphorylase (maltopentaose), EC 2.4.1.1
   maltopentaose + phosphate <=> D-Glucose 1-phosphate + Maltotetraose  (cytosol)
   Genes: A1UC_RS09835 or WP_000081886.1

13. Maltodextrin phosphorylase (maltohexaose), EC 2.4.1.1
   Maltohexaose + phosphate <=> D-Glucose 1-phosphate + maltopentaose  (cytosol)
   Genes: A1UC_RS09835 or WP_000081886.1

14. Maltodextrin phosphorylase (maltoheptaose), EC 2.4.1.1
   maltoheptaose + phosphate <=> D-Glucose 1-phosphate + Maltohexaose  (cytosol)
   Genes: A1UC_RS09835 or WP_000081886.1

15. Amylomaltase (maltohexaose), EC 2.4.1.25
   Maltose + Maltohexaose => D-glucose + maltoheptaose  (cytosol)
   Genes: A1UC_RS09840

16. Amylomaltase (maltopentaose), EC 2.4.1.25
   Maltose + maltopentaose => D-glucose + Maltohexaose  (cytosol)
   Genes: A1UC_RS09840

17. Amylomaltase (maltotetraose), EC 2.4.1.25
   Maltose + Maltotetraose => D-glucose + maltopentaose  (cytosol)
   Genes: A1UC_RS09840

18. maltose-6-phosphate hydrolase, EC 3.2.1.122
   H2O + Maltose 6-phosphate => D-Glucose 6-phosphate + D-glucose  (cytosol)
   Genes: A1UC_RS08255

19. alpha,alpha-trehalose-phosphate synthase (UDP-forming), EC 2.4.1.15
   D-Glucose 6-phosphate + UDPglucose => H+ + alpha,alpha-Trehalose 6-phosphate + UDP  (cytosol)
   Genes: A1UC_RS01545

20. trehalose-6-phosphate hydrolase, EC 3.2.1.93
   H2O + alpha,alpha-Trehalose 6-phosphate => D-Glucose 6-phosphate + D-glucose  (cytosol)
   Genes: A1UC_RS05150

21. trehalose-phosphatase, EC 3.1.3.12
   H2O + alpha,alpha-Trehalose 6-phosphate => phosphate + Trehalose  (cytosol)
   Genes: A1UC_RS01540

22. maltose trehalose isomerase, EC 5.4.99.16
   Trehalose <=> Maltose  (cytosol)
   Genes: A1UC_RS12710 or WP_001571864.1

23. Amylomaltase (maltotriose), EC 2.4.1.25
   Maltose + maltotriose => D-glucose + Maltotetraose  (cytosol)
   Genes: A1UC_RS09840

24. Alpha-Glucosidase, EC 3.2.1.20
   H2O + Maltose => 2 D-glucose  (cytosol)
   Genes: (A1UC_RS20620 or WP_000854254.1 or WP_001571950.1) or A1UC_RS22785

25. maltose O-acetyltransferase, EC 2.3.1.79
   Acetyl-CoA + Maltose <=> Acetyl-maltose + CoA  (cytosol)
   Genes: WP_001571034.1 or A1UC_RS22480

26. Alpha, Alpha-Trehalase, EC 3.2.1.28
   H2O + Trehalose => 2 D-glucose  (cytosol)
   Genes: WP_001572052.1 or A1UC_RS09190

27. UDPglucose Pyrophosphohydrolase, EC 3.6.1.45, 3.6.1.8, 3.6.1.9
   H2O + UDPglucose => D-Glucose 1-phosphate + 2 H+ + UMP  (cytosol)
   Genes: A1UC_RS22370